A KEGG organism pathway
Organism: Stenotrophomonas maltophilia D457 (Prokaryotes > Bacteria > other Gammaproteobacteria > Stenotrophomonas)
Genes are placed on KEGG's reference pathway by orthology. The organism may not use every step.

Interactions and regulation (reference wiring, genes placed by orthology):
  Orthophosphate is linked to the complex of pstB + pstA + pstC + pstS/phoX (relation type not given).
  Lipopolysaccharide is linked to the complex of wzt + wzm (relation type not given).
  Alkanesulfonate is linked to the complex of SMD_2250 [ssuB] + SMD_2249 [ssuC] + SMD_2251 [ssuA] (relation type not given).
  Sodium cation is linked to the complex of SMD_4058 [natA] + SMD_4057 [natB] (relation type not given).
  Fe3+ is linked to SMD_3546 [afuA] (relation type not given).
  Molybdate is linked to the complex of SMD_2431 [modC] + modB + modA (relation type not given).
  Lipoprotein is linked to the complex of SMD_1739 [lolD] + SMD_1738 [lolC_E_F] (relation type not given).
  Putrescine is linked to the complex of potI + potG + potF + potH (relation type not given).
  Lipopolysaccharide is linked to the complex of lptB + SMD_0571 [lptG] + SMD_0570 [lptF] (relation type not given).
  Heme is linked to the complex of ccmA + ccmB + ccmC (relation type not given).
  Maltose/Maltodextrin is linked to SMD_1730 [msmX] (relation type not given).
  Galactose oligosaccharide/Cyclomaltodextrin/Maltodextrin is linked to SMD_1730 [msmX] (relation type not given).
  Melibiose/Raffinose/Isomaltotriose is linked to SMD_1730 [msmX] (relation type not given).
  Mannitol/D-Sorbitol is linked to SMD_1730 [msmX] (relation type not given).
  D-Methionine is linked to the complex of SMD_3674 [metN] + SMD_3673 [metI] + SMD_3714 [metQ] (relation type not given).
  Sucrose/Maltose/alpha,alpha-Trehalose is linked to SMD_1730 [msmX] (relation type not given).
  Cellobiose is linked to SMD_1730 [msmX] (relation type not given).
  alpha-1,5-L-Arabinobiose/alpha-1,5-L-Arabinotriose/alpha-1,5-L-Arabinotetraose is linked to SMD_1730 [msmX] (relation type not given).
  Chitobiose is linked to SMD_1730 [msmX] (relation type not given).
  Phospholipid is linked to the complex of SMD_0555 [mlaF]/SMD_4212 [mlaF] + SMD_0556 [mlaE]/SMD_4213 [mlaE] + SMD_4215 [mlaC] + SMD_0554 [mlaD]/SMD_4214 [mlaD] + SMD_4216 [mlaB] (relation type not given).
  D-Glucose/D-Mannose is linked to SMD_1730 [msmX] (relation type not given).

Genes:
  SMD_2251: ABC transporter substrate-binding protein [K15553]
  SMD_2249: ABC transporter, permease protein [K15554]
  SMD_2250: ABC transporter ATP-binding protein [K15555; EC 7.6.2.14]
  modA (SMD_2433): Molybdenum ABC transporter, periplasmic molybdenum-binding protein ModA (TC 3.A.1.8.1) [K02020]
  modB (SMD_2432): Molybdenum transport system permease protein ModB (TC 3.A.1.8.1) [K02018]
  SMD_2431: Molybdenum transport ATP-binding protein ModC (TC 3.A.1.8.1) [K02017; EC 7.3.2.5]
  SMD_3546: Periplasmic iron-binding protein [K02012]
  potF (SMD_1411): Putrescine ABC transporter putrescine-binding protein PotF (TC 3.A.1.11.2) [K11073]
  potI (SMD_1414): Putrescine transport system permease protein PotI (TC 3.A.1.11.2) [K11074]
  potH (SMD_1413): Putrescine transport system permease protein PotH (TC 3.A.1.11.2) [K11075]
  potG (SMD_1412): Putrescine transport ATP-binding protein PotG (TC 3.A.1.11.2) [K11076; EC 7.6.2.16]
  SMD_1730: Multiple sugar ABC transporter, ATP-binding protein [K10112; EC 7.5.2.-]
  SMD_4215: Uncharacterized ABC transporter, auxiliary component YrbC [K07323]
  SMD_0554: ABC-type transport system involved in resistance to organic solvents, periplasmic component USSDB6C [K02067]
  SMD_4214: Uncharacterized ABC transporter, periplasmic component YrbD [K02067]
  SMD_0556: ABC-type transport system involved in resistance to organic solvents, permease component USSDB6A [K02066]
  SMD_4213: Uncharacterized ABC transporter, permease component YrbE [K02066]
  SMD_4216: hypothetical protein [K07122]
  SMD_0555: ABC transporter ATP-binding protein USSDB6B [K02065]
  SMD_4212: Uncharacterized ABC transporter, ATP-binding protein YrbF [K02065]
  pstS (SMD_1384): Phosphate ABC transporter, periplasmic phosphate-binding protein PstS (TC 3.A.1.7.1) [K02040]
  phoX (SMD_1385): Phosphate ABC transporter, periplasmic phosphate-binding protein PstS (TC 3.A.1.7.1) [K02040]
  pstC (SMD_1383): Phosphate transport system permease protein PstC (TC 3.A.1.7.1) [K02037]
  pstA (SMD_1382): Phosphate transport system permease protein PstA (TC 3.A.1.7.1) [K02038]
  pstB (SMD_1381): Phosphate transport ATP-binding protein PstB (TC 3.A.1.7.1) [K02036; EC 7.3.2.1]
  SMD_3714: Methionine ABC transporter substrate-binding protein [K02073]
  SMD_3673: Methionine ABC transporter permease protein [K02072]
  SMD_3674: Methionine ABC transporter ATP-binding protein [K02071]
  wzm (SMD_0529): O-antigen export system permease protein RfbD [K09690]
  wzt (SMD_0530): ABC transporter ATP-binding protein [K09691; EC 7.5.2.14]
  SMD_4057: ABC-type Na efflux pump, permease component [K09696]
  SMD_4058: ABC-type Na transport system, ATPase component [K09697; EC 7.2.2.4]
  SMD_1738: Lipoprotein releasing system transmembrane protein LolC [K09808]
  SMD_1739: Lipoprotein releasing system ATP-binding protein LolD [K09810; EC 7.6.2.-]
  SMD_2845: Cytochrome c-type biogenesis protein CcmD,interacts with CcmCE [K02196]
  ccmC (SMD_2844): Cytochrome c-type biogenesis protein CcmC,putative heme lyase for CcmE [K02195]
  ccmB (SMD_2843): ABC transporter involved in cytochrome c biogenesis, CcmB subunit [K02194]
  ccmA (SMD_2842): ABC transporter involved in cytochrome c biogenesis, ATPase component CcmA [K02193; EC 7.6.2.5]
  SMD_0570: Predicted permease [K07091]
  SMD_0571: Predicted Permease [K11720]
  lptB (SMD_1035): Lipopolysaccharide ABC transporter, ATP-binding protein LptB [K06861; EC 7.5.2.5]
  ftsX (SMD_3853): Cell division protein FtsX [K09811]
  ftsE (SMD_3854): Cell division transporter, ATP-binding protein FtsE (TC 3.A.5.1.1) [K09812]
  msbA (SMD_1466): Lipid A export ATP-binding/permease protein MsbA [K11085; EC 7.5.2.6]
  SMD_3374: colicin V secretion ABC transporter ATP-binding protein [K13409]
  SMD_1306: ABC transporter ATP-binding protein [K18893]
  cydC (SMD_2853): Transport ATP-binding protein CydC [K16012]
  cydD (SMD_2854): Transport ATP-binding protein CydD [K16013]
  macB (SMD_1371): Macrolide export ATP-binding/permease protein MacB [K05685; EC 7.6.2.-]
  SMD_2312: Macrolide export ATP-binding/permease protein MacB [K05685; EC 7.6.2.-]
  macB2 (SMD_2660): Macrolide export ATP-binding/permease protein MacB [K05685; EC 7.6.2.-]

Name of this pathway: ABC transporters - Stenotrophomonas maltophilia D457
KEGG pathway smz02010
Class: Environmental Information Processing > Membrane transport

The ATP-binding cassette (ABC) transporters form one of the largest known protein families, and are widespread in bacteria, archaea, and eukaryotes. They couple ATP hydrolysis to active transport of a wide variety of substrates such as ions, sugars, lipids, sterols, peptides, proteins, and drugs. The structure of a prokaryotic ABC transporter usually consists of three components; typically two integral membrane proteins each having six transmembrane segments, two peripheral proteins that bind and hydrolyze ATP, and a periplasmic (or lipoprotein) substrate-binding protein. Many of the genes for the three components form operons as in fact observed in many bacterial and archaeal genomes. On the other hand, in a typical eukaryotic ABC transporter, the membrane spanning protein and the ATP-binding protein are fused, forming a multi-domain protein with the membrane-spanning domain (MSD) and the nucleotide-binding domain (NBD).
